One subsystem of Xxh2_transposed_filled_constrained (YahyaFarooqi/AntiGEM), a genome-scale metabolic model of Bacillus subtilis subsp. subtilis str. 168: 4 reactions and 6 genes.
The model file names no subsystems; reactions are grouped by the subsystem or pathway that their identifiers have in BiGG, VMH, KEGG or MetaCyc, so a group may be only a fragment of its pathway.

1. Alanine racemase, EC 5.1.1.1
   L-Alanine -> D-Alanine  (cytosol)
   Genes: alrA [BSU04640]

2. L-alanine transaminase, EC 2.6.1.2
   L-Glutamate + Pyruvate -> 2-Oxoglutarate + L-Alanine  (cytosol)
   Genes: yugH [BSU31400]

3. Asparagine synthase (glutamine-hydrolysing), EC 6.3.5.4
   L-Aspartate + ATP + L-Glutamine + H2O -> AMP + L-Asparagine + L-Glutamate + H+ + Diphosphate  (cytosol)
   Genes: asnB [BSU30540] or asnO [BSU10790] or asnH [BSU39920]

4. Aspartate transaminase, EC 2.6.1.1
   L-Glutamate + Oxaloacetate -> 2-Oxoglutarate + L-Aspartate  (cytosol)
   Genes: aspB [BSU22370]

Subsystem: Alanine and Aspartate Metabolism